Peroxisome in Yarrowia lipolytica
Subsystem of v4.1.2 (Halion1/dFBA-Y.lipo), a genome-scale metabolic model of Yarrowia lipolytica. It holds 83 reactions and 24 genes.

1. acetyl-CoA C-acyltransferase (palmitoyl-CoA) (y000100), EC 2.3.1.16
   3-oxooctadecanoyl-CoA + coenzyme A => acetyl-CoA + palmitoyl-CoA  (peroxisome)
   Genes: YALI0E18568g
   Note: Reaction included due to orthology and bidirectional BLAST with S. cerevisiae gene, added by getModelFromHomology

2. carnitine O-acetyltransferase (y000253), EC 2.3.1.7
   (R)-carnitine + acetyl-CoA => coenzyme A + O-acetylcarnitine  (peroxisome)
   Genes: YALI0B10340g
   Note: Reaction included due to orthology with S. cerevisiae gene, added by getModelFromHomology

3. acyl-CoA oxidase (hexadecanoyl-CoA) (y000123), EC 1.3.3.6
   oxygen + palmitoyl-CoA => hexadec-2-enoyl-CoA + hydrogen peroxide  (peroxisome)
   Genes: YALI0D24750g

4. fatty-acid--CoA ligase (hexadecanoate) (y000402), EC 6.2.1.3
   ATP + coenzyme A + palmitate <=> AMP + palmitoyl-CoA + diphosphate  (peroxisome)
   Genes: YALI0E16016g
   KEGG R01280
   Note: Reaction included due to orthology with S. cerevisiae gene

5. acetyl-CoA C-acyltransferase (tetracosanoyl-CoA) (y000101), EC 2.3.1.16
   3-oxohexacosanoyl-CoA + coenzyme A => acetyl-CoA + tetracosanoyl-CoA  (peroxisome)
   Genes: YALI0E18568g
   Note: Reaction included due to orthology and bidirectional BLAST with S. cerevisiae gene, added by getModelFromHomology

6. acyl-CoA oxidase (tetracosanoyl-CoA) (y002241), EC 1.3.3.6
   oxygen + tetracosanoyl-CoA => hydrogen peroxide + trans-tetracos-2-enoyl-CoA  (peroxisome)
   Genes: YALI0E32835g or YALI0E06567g or YALI0D24750g or YALI0C23859g or YALI0E27654g or YALI0F10857g
   Evidence: PMID 12697341
   Note: POX2, POX4, POX5

7. acetyl-CoA C-acyltransferase (myristoyl-CoA) (y000102), EC 2.3.1.16
   3-oxopalmitoyl-CoA + coenzyme A => acetyl-CoA + myristoyl-CoA  (peroxisome)
   Genes: YALI0E18568g
   KEGG R03991
   Note: Reaction included due to orthology and bidirectional BLAST with S. cerevisiae gene, added by getModelFromHomology

8. acyl-CoA oxidase (tetradecanoyl-CoA) (y000125), EC 1.3.3.6
   myristoyl-CoA + oxygen => hydrogen peroxide + trans-tetradec-2-enoyl-CoA  (peroxisome)
   Genes: YALI0D24750g

9. fatty-acid--CoA ligase (tetradecanoate) (y000412), EC 6.2.1.3
   ATP + coenzyme A + myristate <=> AMP + myristoyl-CoA + diphosphate  (peroxisome)
   Genes: YALI0E16016g
   Note: Reaction included due to orthology with S. cerevisiae gene

10. acetyl-CoA C-acyltransferase (lauroyl-CoA) (y000105), EC 2.3.1.16
   3-oxotetradecanoyl-CoA + coenzyme A => acetyl-CoA + lauroyl-CoA  (peroxisome)
   Genes: YALI0E18568g
   KEGG R03858
   Note: Reaction included due to orthology and bidirectional BLAST with S. cerevisiae gene, added by getModelFromHomology

11. acyl-CoA oxidase (dodecanoyl-CoA) (y000121), EC 1.3.3.6
   lauroyl-CoA + oxygen => hydrogen peroxide + trans-dodec-2-enoyl-CoA  (peroxisome)
   Genes: YALI0D24750g

12. fatty-acid--CoA ligase (dodecanoate) (y000400), EC 6.2.1.3
   ATP + coenzyme A + laurate <=> AMP + lauroyl-CoA + diphosphate  (peroxisome)
   Genes: YALI0E16016g
   Note: Reaction included due to orthology with S. cerevisiae gene

13. acetyl-CoA C-acyltransferase (octanoyl-CoA) (y000106), EC 2.3.1.16
   3-oxodecanoyl-CoA + coenzyme A => acetyl-CoA + octanoyl-CoA  (peroxisome)
   Genes: YALI0E18568g
   KEGG R03778
   Note: Reaction included due to orthology and bidirectional BLAST with S. cerevisiae gene, added by getModelFromHomology

14. fatty-acid--CoA ligase (octanoate) (y000410), EC 6.2.1.3
   ATP + coenzyme A + octanoate <=> AMP + octanoyl-CoA + diphosphate  (peroxisome)
   Genes: YALI0E16016g
   Note: Reaction included due to orthology with S. cerevisiae gene

15. acyl-CoA oxidase (octanoyl-CoA) (y002238), EC 1.3.3.6
   octanoyl-CoA + oxygen => hydrogen peroxide + trans-oct-2-enoyl-CoA  (peroxisome)
   Genes: YALI0D24750g or YALI0D27654g or YALI0C23859g
   Evidence: PMID 12697341
   Note: POX3, POX4, POX5

16. acetyl-CoA C-acyltransferase (decanoyl-CoA) (y000107), EC 2.3.1.16
   3-oxolauroyl-CoA + coenzyme A => acetyl-CoA + decanoyl-CoA  (peroxisome)
   Genes: YALI0E18568g
   KEGG R04742
   Note: Reaction included due to orthology and bidirectional BLAST with S. cerevisiae gene, added by getModelFromHomology

17. acyl-CoA oxidase (decanoyl-CoA) (y000120), EC 1.3.3.6
   decanoyl-CoA + oxygen => hydrogen peroxide + trans-dec-2-enoyl-CoA  (peroxisome)
   Genes: YALI0D24750g

18. fatty-acid--CoA ligase (decanoate) (y000399), EC 6.2.1.3
   ATP + coenzyme A + decanoate <=> AMP + decanoyl-CoA + diphosphate  (peroxisome)
   Genes: YALI0E16016g
   Note: Reaction included due to orthology with S. cerevisiae gene

19. alanine glyoxylate aminotransferase (y000156), EC 2.6.1.44
   glyoxylate + L-alanine => L-glycine + pyruvate  (cytoplasm)
   Genes: YALI0E16643g
   KEGG R00369
   Note: Reaction included due to bidirectional BLAST with S. cerevisiae gene, added by getModelFromHomology

20. carnitine O-acetyltransferase (y000252), EC 2.3.1.7
   (R)-carnitine + acetyl-CoA => coenzyme A + O-acetylcarnitine  (cytoplasm)
   Genes: YALI0F21197g
   Evidence: PMID 11329169
   Note: Reaction included due to orthology and bidirectional BLAST with S. cerevisiae gene, added by getModelFromHomology

21. carnitine O-acetyltransferase (y000254), EC 2.3.1.7
   coenzyme A + O-acetylcarnitine => (R)-carnitine + acetyl-CoA  (mitochondrion)
   Genes: YALI0B10340g
   Note: Reaction included due to orthology with S. cerevisiae gene, added by getModelFromHomology

22. catalase (y000255), EC 1.11.1.6
   2 hydrogen peroxide => 2 H2O + oxygen  (cytoplasm)
   Genes: YALI0E34265g or YALI0E34749g or YALI0F30987g
   Evidence: PMID 3536508

23. catalase (y000256), EC 1.11.1.6
   2 hydrogen peroxide => 2 H2O + oxygen  (peroxisome)
   Genes: YALI0E34265g or YALI0E34749g or YALI0F30987g
   Evidence: PMID 9931255

24. isocitrate dehydrogenase (NADP) (y000659), EC 1.1.1.42
   isocitrate + NADP(+) => 2-oxoglutarate + carbon dioxide + NADPH  (cytoplasm)
   Genes: YALI0F04095g
   Evidence: PMID 9175438
   Note: Reaction included due to orthology and bidirectional BLAST with S. cerevisiae gene, added by getModelFromHomology

25. mevalonate kinase (atp) (y000735), EC 2.7.1.36
   (R)-mevalonate + ATP => (R)-5-phosphomevalonic acid + ADP + H+  (cytoplasm)
   Genes: YALI0B16038g
   KEGG R02245
   Note: Reaction included due to orthology with S. cerevisiae gene, added by getModelFromHomology

26. mevalonate kinase (ctp) (y000736), EC 2.7.1.36
   (R)-mevalonate + CTP => (R)-5-phosphomevalonic acid + CDP + H+  (cytoplasm)
   Genes: YALI0B16038g
   Note: Reaction included due to orthology with S. cerevisiae gene, added by getModelFromHomology

27. mevalonate kinase (gtp) (y000737), EC 2.7.1.36
   (R)-mevalonate + GTP => (R)-5-phosphomevalonic acid + GDP + H+  (cytoplasm)
   Genes: YALI0B16038g
   Note: Reaction included due to orthology with S. cerevisiae gene, added by getModelFromHomology

28. mevalonate kinase (UTP) (y000738), EC 2.7.1.36
   (R)-mevalonate + UTP => (R)-5-phosphomevalonic acid + H+ + UDP  (cytoplasm)
   Genes: YALI0B16038g
   Note: Reaction included due to orthology with S. cerevisiae gene, added by getModelFromHomology

29. NAD diphosphatase (y000764), EC 3.6.1.22
   H2O + NAD => AMP + 2 H+ + NMN  (peroxisome)
   Genes: YALI0F08283g
   Note: Reaction included due to orthology with S. cerevisiae gene, added by getModelFromHomology

30. isocitrate dehydrogenase (y002131), EC 1.1.1.42
   isocitrate + NADP(+) => 2-oxoglutarate + carbon dioxide + NADPH  (mitochondrion)
   Genes: YALI0F04095g
   Evidence: PMID 1989987, 8099357
   KEGG R00267
   Note: Reaction included due to bidirectional BLAST with S. cerevisiae gene, added by getModelFromHomology

31. fatty-acid--CoA ligase (dodecanoate), ER membrane (y002194), EC 6.2.1.3
   coenzyme A + ATP + laurate <=> lauroyl-CoA + AMP + diphosphate  (endoplasmic reticulum membrane)
   Genes: YALI0D17864g
   Evidence: PMID 22345606
   Note: Reaction included due to orthology and bidirectional BLAST with S. cerevisiae gene, added by getModelFromHomology

32. fatty-acid--CoA ligase (tetradecanoate), ER membrane (y002195), EC 6.2.1.3
   coenzyme A + ATP + myristate <=> myristoyl-CoA + AMP + diphosphate  (endoplasmic reticulum membrane)
   Genes: YALI0D17864g
   Evidence: PMID 22345606
   Note: Reaction included due to orthology and bidirectional BLAST with S. cerevisiae gene, added by getModelFromHomology

33. fatty-acid--CoA ligase (hexadecanoate), ER membrane (y002196), EC 6.2.1.3
   coenzyme A + ATP + palmitate <=> palmitoyl-CoA + AMP + diphosphate  (endoplasmic reticulum membrane)
   Genes: YALI0D17864g
   Evidence: PMID 22345606
   Note: Reaction included due to orthology and bidirectional BLAST with S. cerevisiae gene, added by getModelFromHomology

34. fatty-acid--CoA ligase (hexadecenoate), ER membrane (y002197), EC 6.2.1.3
   coenzyme A + ATP + palmitoleate <=> palmitoleoyl-CoA + AMP + diphosphate  (endoplasmic reticulum membrane)
   Genes: YALI0D17864g
   Evidence: PMID 22345606
   Note: Reaction included due to orthology and bidirectional BLAST with S. cerevisiae gene, added by getModelFromHomology

35. fatty-acid--CoA ligase (octadecanoate), ER membrane (y002198), EC 6.2.1.3
   coenzyme A + ATP + stearate <=> stearoyl-CoA + AMP + diphosphate  (endoplasmic reticulum membrane)
   Genes: YALI0D17864g
   Evidence: PMID 22345606
   Note: Reaction included due to orthology and bidirectional BLAST with S. cerevisiae gene, added by getModelFromHomology

36. fatty-acid--CoA ligase (octadecenoate), ER membrane (y002199), EC 6.2.1.3
   coenzyme A + ATP + oleate <=> oleoyl-CoA + AMP + diphosphate  (endoplasmic reticulum membrane)
   Genes: YALI0D17864g
   Evidence: PMID 22345606
   Note: Reaction included due to orthology and bidirectional BLAST with S. cerevisiae gene, added by getModelFromHomology

37. fatty-acid--CoA ligase (dodecanoate), lipid particle (y002200), EC 6.2.1.3
   coenzyme A + ATP + laurate <=> diphosphate + AMP + lauroyl-CoA  (lipid particle)
   Genes: YALI0D17864g
   Evidence: PMID 22345606
   Note: Reaction included due to orthology and bidirectional BLAST with S. cerevisiae gene, added by getModelFromHomology

38. fatty-acid--CoA ligase (tetradecanoate), lipid particle (y002201), EC 6.2.1.3
   coenzyme A + ATP + myristate <=> diphosphate + AMP + myristoyl-CoA  (lipid particle)
   Genes: YALI0D17864g
   Evidence: PMID 22345606
   Note: Reaction included due to orthology and bidirectional BLAST with S. cerevisiae gene, added by getModelFromHomology

39. fatty-acid--CoA ligase (hexadecanoate), lipid particle (y002202), EC 6.2.1.3
   coenzyme A + ATP + palmitate <=> diphosphate + AMP + palmitoyl-CoA  (lipid particle)
   Genes: YALI0D17864g
   Evidence: PMID 22345606
   Note: Reaction included due to orthology and bidirectional BLAST with S. cerevisiae gene, added by getModelFromHomology

40. fatty-acid--CoA ligase (hexadecenoate), lipid particle (y002203), EC 6.2.1.3
   coenzyme A + ATP + palmitoleate <=> diphosphate + AMP + palmitoleoyl-CoA  (lipid particle)
   Genes: YALI0D17864g
   Evidence: PMID 22345606
   Note: Reaction included due to orthology and bidirectional BLAST with S. cerevisiae gene, added by getModelFromHomology

41. fatty-acid--CoA ligase (octadecanoate), lipid particle (y002204), EC 6.2.1.3
   coenzyme A + ATP + stearate <=> diphosphate + AMP + stearoyl-CoA  (lipid particle)
   Genes: YALI0D17864g
   Evidence: PMID 22345606
   Note: Reaction included due to orthology and bidirectional BLAST with S. cerevisiae gene, added by getModelFromHomology

42. fatty-acid--CoA ligase (octadecenoate), lipid particle (y002205), EC 6.2.1.3
   coenzyme A + ATP + oleate <=> diphosphate + AMP + oleoyl-CoA  (lipid particle)
   Genes: YALI0D17864g
   Evidence: PMID 22345606
   Note: Reaction included due to orthology and bidirectional BLAST with S. cerevisiae gene, added by getModelFromHomology

43. fatty-acid--CoA ligase (arachidate), cell envelope (y002209), EC 6.2.1.3
   ATP + coenzyme A + arachidate <=> AMP + diphosphate + icosanoyl-CoA  (cell envelope)
   Genes: YALI0D17864g
   Evidence: PMID 22345606
   Note: Reaction included due to orthology and bidirectional BLAST with S. cerevisiae gene, added by getModelFromHomology

44. fatty-acid--CoA ligase (behenate), cell envelope (y002210), EC 6.2.1.3
   ATP + coenzyme A + behenate <=> AMP + diphosphate + docosanoyl-CoA  (cell envelope)
   Genes: YALI0D17864g
   Evidence: PMID 22345606
   Note: Reaction included due to orthology and bidirectional BLAST with S. cerevisiae gene, added by getModelFromHomology

45. fatty-acid--CoA ligase (lignoceric acid), cell envelope (y002211), EC 6.2.1.3
   ATP + coenzyme A + lignoceric acid <=> AMP + diphosphate + tetracosanoyl-CoA  (cell envelope)
   Genes: YALI0D17864g
   Evidence: PMID 22345606
   Note: Reaction included due to orthology and bidirectional BLAST with S. cerevisiae gene, added by getModelFromHomology

46. fatty-acid--CoA ligase (cerotic acid), cell envelope (y002212), EC 6.2.1.3
   ATP + coenzyme A + cerotic acid <=> AMP + diphosphate + hexacosanoyl-CoA  (cell envelope)
   Genes: YALI0D17864g
   Evidence: PMID 22345606
   Note: Reaction included due to orthology and bidirectional BLAST with S. cerevisiae gene, added by getModelFromHomology

47. fatty acyl-CoA transport via ABC system (C12:0) (y002219)
   ATP [cytoplasm] + H2O [cytoplasm] + lauroyl-CoA [cytoplasm] => ADP [cytoplasm] + H+ [cytoplasm] + lauroyl-CoA [peroxisome] + phosphate [cytoplasm]
   Genes: YALI0D04246g and YALI0A06655g
   Evidence: PMID 17010456
   Note: Reaction included due to orthology with S. cerevisiae gene, added by getModelFromHomology

48. fatty acyl-CoA transport via ABC system (C14:0) (y002220)
   ATP [cytoplasm] + H2O [cytoplasm] + myristoyl-CoA [cytoplasm] => ADP [cytoplasm] + H+ [cytoplasm] + myristoyl-CoA [peroxisome] + phosphate [cytoplasm]
   Genes: YALI0D04246g and YALI0A06655g
   Evidence: PMID 17010456
   Note: Reaction included due to orthology with S. cerevisiae gene, added by getModelFromHomology

49. fatty acyl-CoA transport via ABC system (C16:0) (y002221)
   ATP [cytoplasm] + H2O [cytoplasm] + palmitoyl-CoA [cytoplasm] => ADP [cytoplasm] + H+ [cytoplasm] + palmitoyl-CoA [peroxisome] + phosphate [cytoplasm]
   Genes: YALI0D04246g and YALI0A06655g
   Evidence: PMID 17010456
   Note: Reaction included due to orthology with S. cerevisiae gene, added by getModelFromHomology

50. fatty acyl-CoA transport via ABC system (C16:1) (y002222)
   ATP [cytoplasm] + H2O [cytoplasm] + palmitoleoyl-CoA [cytoplasm] => ADP [cytoplasm] + H+ [cytoplasm] + phosphate [cytoplasm] + palmitoleoyl-CoA [peroxisome]
   Genes: YALI0D04246g and YALI0A06655g
   Evidence: PMID 17010456
   Note: Reaction included due to orthology with S. cerevisiae gene, added by getModelFromHomology

51. acyl-CoA oxidase (palmitoleoyl-CoA) (y002242), EC 1.3.3.6
   oxygen + palmitoleoyl-CoA => hydrogen peroxide + trans-2,cis-9-hexadecadienoyl-CoA  (peroxisome)
   Genes: YALI0E32835g or YALI0E06567g or YALI0D24750g or YALI0C23859g or YALI0E27654g or YALI0F10857g
   Evidence: PMID 12697341
   Note: POX2, POX4, POX5

52. fatty acyl-CoA transport via ABC system (C18:0) (y002223)
   ATP [cytoplasm] + H2O [cytoplasm] + stearoyl-CoA [cytoplasm] => ADP [cytoplasm] + H+ [cytoplasm] + phosphate [cytoplasm] + stearoyl-CoA [peroxisome]
   Genes: YALI0D04246g and YALI0A06655g
   Evidence: PMID 17010456
   Note: Reaction included due to orthology with S. cerevisiae gene, added by getModelFromHomology

53. acyl-CoA oxidase (octadecanoyl-CoA) (y000124), EC 1.3.3.6
   oxygen + stearoyl-CoA => hydrogen peroxide + trans-octadec-2-enoyl-CoA  (peroxisome)
   Genes: YALI0D24750g

54. fatty acyl-CoA transport via ABC system (C18:1) (y002224)
   ATP [cytoplasm] + H2O [cytoplasm] + oleoyl-CoA [cytoplasm] => ADP [cytoplasm] + H+ [cytoplasm] + oleoyl-CoA [peroxisome] + phosphate [cytoplasm]
   Genes: YALI0D04246g and YALI0A06655g
   Evidence: PMID 17010456
   Note: Reaction included due to orthology with S. cerevisiae gene, added by getModelFromHomology

55. acyl-CoA oxidase (oleoyl-CoA) (y002245), EC 1.3.3.6
   oleoyl-CoA + oxygen => hydrogen peroxide + trans-2,cis-9-octadecadienoyl-CoA  (peroxisome)
   Genes: YALI0E32835g or YALI0E06567g or YALI0D24750g or YALI0C23859g or YALI0E27654g or YALI0F10857g
   Evidence: PMID 12697341
   Note: POX2, POX4, POX5

56. fatty acyl-CoA transport via ABC system (C20:0) (y002225)
   ATP [cytoplasm] + H2O [cytoplasm] + icosanoyl-CoA [cytoplasm] => ADP [cytoplasm] + H+ [cytoplasm] + phosphate [cytoplasm] + icosanoyl-CoA [peroxisome]
   Genes: YALI0D04246g and YALI0A06655g
   Evidence: PMID 17010456
   Note: Reaction included due to orthology with S. cerevisiae gene, added by getModelFromHomology

57. acyl-CoA oxidase (icosanoyl-CoA) (y002239), EC 1.3.3.6
   oxygen + icosanoyl-CoA => hydrogen peroxide + trans-icos-2-enoyl-CoA  (peroxisome)
   Genes: YALI0E32835g or YALI0E06567g or YALI0D24750g or YALI0C23859g or YALI0E27654g or YALI0F10857g
   Evidence: PMID 12697341
   Note: POX2, POX4, POX5

58. fatty acyl-CoA transport via ABC system (C22:0) (y002226)
   ATP [cytoplasm] + H2O [cytoplasm] + docosanoyl-CoA [cytoplasm] => ADP [cytoplasm] + H+ [cytoplasm] + phosphate [cytoplasm] + docosanoyl-CoA [peroxisome]
   Genes: YALI0D04246g and YALI0A06655g
   Evidence: PMID 17010456
   Note: Reaction included due to orthology with S. cerevisiae gene, added by getModelFromHomology

59. acyl-CoA oxidase (docosanoyl-CoA) (y002240), EC 1.3.3.6
   oxygen + docosanoyl-CoA => hydrogen peroxide + trans-docos-2-enoyl-CoA  (peroxisome)
   Genes: YALI0E32835g or YALI0E06567g or YALI0D24750g or YALI0C23859g or YALI0E27654g or YALI0F10857g
   Evidence: PMID 12697341
   Note: POX2, POX4, POX5

60. fatty acyl-CoA transport via ABC system (C24:0) (y002227)
   ATP [cytoplasm] + H2O [cytoplasm] + tetracosanoyl-CoA [cytoplasm] => ADP [cytoplasm] + H+ [cytoplasm] + phosphate [cytoplasm] + tetracosanoyl-CoA [peroxisome]
   Genes: YALI0D04246g and YALI0A06655g
   Evidence: PMID 17010456
   Note: Reaction included due to orthology with S. cerevisiae gene, added by getModelFromHomology

61. fatty acyl-CoA transport via ABC system (C26:0) (y002228)
   ATP [cytoplasm] + H2O [cytoplasm] + hexacosanoyl-CoA [cytoplasm] => ADP [cytoplasm] + H+ [cytoplasm] + hexacosanoyl-CoA [peroxisome] + phosphate [cytoplasm]
   Genes: YALI0D04246g and YALI0A06655g
   Evidence: PMID 17010456
   Note: Reaction included due to orthology with S. cerevisiae gene, added by getModelFromHomology

62. acyl-CoA oxidase (hexacosanoyl-CoA) (y000122), EC 1.3.3.6
   hexacosanoyl-CoA + oxygen => hydrogen peroxide + trans-hexacos-2-enoyl-CoA  (peroxisome)
   Genes: YALI0D24750g

63. acetyl-CoA C-acyltransferase (acetyl-CoA) (y002283), EC 2.3.1.16
   coenzyme A + acetoacetyl-CoA => 2 acetyl-CoA  (peroxisome)
   Genes: YALI0E18568g
   Evidence: PMID 12697341
   Note: Reaction included due to orthology and bidirectional BLAST with S. cerevisiae gene, added by getModelFromHomology

64. acetyl-CoA C-acyltransferase (butanoyl-CoA) (y002284), EC 2.3.1.16
   coenzyme A + 3-oxohexanoyl-CoA => acetyl-CoA + butanoyl-CoA  (peroxisome)
   Genes: YALI0E18568g
   Evidence: PMID 12697341
   Note: Reaction included due to orthology and bidirectional BLAST with S. cerevisiae gene, added by getModelFromHomology

65. acyl-CoA oxidase (butanoyl-CoA) (y002236), EC 1.3.3.6
   oxygen + butanoyl-CoA => hydrogen peroxide + trans-but-2-enoyl-CoA  (peroxisome)
   Genes: YALI0D24750g or YALI0D27654g or YALI0C23859g
   Evidence: PMID 12697341
   Note: POX3, POX4, POX5

66. acetyl-CoA C-acyltransferase (hexanoyl-CoA) (y002285), EC 2.3.1.16
   coenzyme A + 3-oxooctanoyl-CoA => acetyl-CoA + hexanoyl-CoA  (peroxisome)
   Genes: YALI0E18568g
   Evidence: PMID 12697341
   Note: Reaction included due to orthology and bidirectional BLAST with S. cerevisiae gene, added by getModelFromHomology

67. acyl-CoA oxidase (hexanoyl-CoA) (y002237), EC 1.3.3.6
   oxygen + hexanoyl-CoA => hydrogen peroxide + trans-hex-2-enoyl-CoA  (peroxisome)
   Genes: YALI0D24750g or YALI0D27654g or YALI0C23859g
   Evidence: PMID 12697341
   Note: POX3, POX4, POX5

68. acetyl-CoA C-acyltransferase (stearoyl-CoA) (y002286), EC 2.3.1.16
   coenzyme A + 3-oxoicosanoyl-CoA => acetyl-CoA + stearoyl-CoA  (peroxisome)
   Genes: YALI0E18568g
   Evidence: PMID 12697341
   Note: Reaction included due to orthology and bidirectional BLAST with S. cerevisiae gene, added by getModelFromHomology

69. acetyl-CoA C-acyltransferase (icosanoyl-CoA) (y002287), EC 2.3.1.16
   coenzyme A + 3-oxodocosanoyl-CoA => acetyl-CoA + icosanoyl-CoA  (peroxisome)
   Genes: YALI0E18568g
   Evidence: PMID 12697341
   Note: Reaction included due to orthology and bidirectional BLAST with S. cerevisiae gene, added by getModelFromHomology

70. acetyl-CoA C-acyltransferase (docosanoyl-CoA) (y002288), EC 2.3.1.16
   coenzyme A + 3-oxotetracosanoyl-CoA => acetyl-CoA + docosanoyl-CoA  (peroxisome)
   Genes: YALI0E18568g
   Evidence: PMID 12697341
   Note: Reaction included due to orthology and bidirectional BLAST with S. cerevisiae gene, added by getModelFromHomology

71. acetyl-CoA C-acyltransferase (cis-tetradec-7-enoyl-CoA) (y002289), EC 2.3.1.16
   coenzyme A + 3-oxo-cis-hexadec-9-enoyl-CoA => acetyl-CoA + cis-tetradec-7-enoyl-CoA  (peroxisome)
   Genes: YALI0E18568g
   Evidence: PMID 12697341
   Note: Reaction included due to orthology and bidirectional BLAST with S. cerevisiae gene, added by getModelFromHomology

72. acyl-CoA oxidase (cis-tetradec-7-enoyl-CoA) (y002243), EC 1.3.3.6
   oxygen + cis-tetradec-7-enoyl-CoA => hydrogen peroxide + trans-2,cis-7-tetradecadienoyl-CoA  (peroxisome)
   Genes: YALI0E32835g or YALI0E06567g or YALI0D24750g or YALI0C23859g or YALI0E27654g or YALI0F10857g
   Evidence: PMID 12697341
   Note: POX2, POX4, POX5

73. acetyl-CoA C-acyltransferase (cis-dodec-5-enoyl-CoA) (y002290), EC 2.3.1.16
   coenzyme A + 3-oxo-cis-tetradec-7-enoyl-CoA => acetyl-CoA + cis-dodec-5-enoyl-CoA  (peroxisome)
   Genes: YALI0E18568g
   Evidence: PMID 12697341
   Note: Reaction included due to orthology and bidirectional BLAST with S. cerevisiae gene, added by getModelFromHomology

74. acyl-CoA oxidase (cis-dodec-5-enoyl-CoA) (y002244), EC 1.3.3.6
   oxygen + cis-dodec-5-enoyl-CoA => hydrogen peroxide + trans-2,cis-5-dodecadienoyl-CoA  (peroxisome)
   Genes: YALI0E32835g or YALI0E06567g or YALI0D24750g or YALI0C23859g or YALI0E27654g or YALI0F10857g
   Evidence: PMID 12697341
   Note: POX2, POX4, POX5

75. acetyl-CoA C-acyltransferase (cis-dec-3-enoyl-CoA) (y002291), EC 2.3.1.16
   coenzyme A + 3-oxo-cis-dodec-5-enoyl-CoA => acetyl-CoA + cis-dec-3-enoyl-CoA  (peroxisome)
   Genes: YALI0E18568g
   Evidence: PMID 12697341
   Note: Reaction included due to orthology and bidirectional BLAST with S. cerevisiae gene, added by getModelFromHomology

76. acetyl-CoA C-acyltransferase (cis-hexadec-7-enoyl-CoA) (y002292), EC 2.3.1.16
   coenzyme A + 3-oxo-cis-octadec-9-enoyl-CoA => acetyl-CoA + cis-hexadec-7-enoyl-CoA  (peroxisome)
   Genes: YALI0E18568g
   Evidence: PMID 12697341
   Note: Reaction included due to orthology and bidirectional BLAST with S. cerevisiae gene, added by getModelFromHomology

77. acyl-CoA oxidase (cis-hexadec-7-enoyl-CoA) (y002246), EC 1.3.3.6
   oxygen + cis-hexadec-7-enoyl-CoA => hydrogen peroxide + trans-2,cis-7-hexadecadienoyl-CoA  (peroxisome)
   Genes: YALI0E32835g or YALI0E06567g or YALI0D24750g or YALI0C23859g or YALI0E27654g or YALI0F10857g
   Evidence: PMID 12697341
   Note: POX2, POX4, POX5

78. acetyl-CoA C-acyltransferase (cis-tetradec-5-enoyl-CoA) (y002293), EC 2.3.1.16
   coenzyme A + 3-oxo-cis-hexadec-7-enoyl-CoA => acetyl-CoA + cis-tetradec-5-enoyl-CoA  (peroxisome)
   Genes: YALI0E18568g
   Evidence: PMID 12697341
   Note: Reaction included due to orthology and bidirectional BLAST with S. cerevisiae gene, added by getModelFromHomology

79. acyl-CoA oxidase (cis-tetradec-5-enoyl-CoA) (y002247), EC 1.3.3.6
   oxygen + cis-tetradec-5-enoyl-CoA => hydrogen peroxide + trans-2,cis-5-tetradecadienoyl-CoA  (peroxisome)
   Genes: YALI0E32835g or YALI0E06567g or YALI0D24750g or YALI0C23859g or YALI0E27654g or YALI0F10857g
   Evidence: PMID 12697341
   Note: POX2, POX4, POX5

80. acetyl-CoA C-acyltransferase (cis-dodec-3-enoyl-CoA) (y002294), EC 2.3.1.16
   coenzyme A + 3-oxo-cis-tetradec-5-enoyl-CoA => acetyl-CoA + cis-dodec-3-enoyl-CoA  (peroxisome)
   Genes: YALI0E18568g
   Evidence: PMID 12697341
   Note: Reaction included due to orthology and bidirectional BLAST with S. cerevisiae gene, added by getModelFromHomology

81. 2,4-dienoyl-CoA reductase (trans-2,trans-4-dodecadienoyl-CoA) (y002303), EC 1.3.1.34
   H+ + NADPH + trans-2,trans-4-dodecadienoyl-CoA => NADP(+) + trans-dodec-3-enoyl-CoA  (peroxisome)
   Genes: YALI0C03003g or YALI0D01694g or YALI0E14322g
   Evidence: PMID 12697341
   Note: Reaction included due to orthology and bidirectional BLAST with S. cerevisiae gene, added by getModelFromHomology

82. isocitrate dehydrogenase (NADP+), peroxisomal (y000661), EC 1.1.1.42
   isocitrate + NADP(+) => 2-oxoglutarate + carbon dioxide + NADPH  (peroxisome)
   Genes: YALI0F04095g
   Evidence: PMID 9175438
   KEGG R00267
   Note: Reaction included due to orthology and bidirectional BLAST with S. cerevisiae gene, added by getModelFromHomology

83. 2,4-dienoyl-CoA reductase (trans-2,trans-4-tetradecadienoyl-CoA) (y002304), EC 1.3.1.34
   H+ + NADPH + trans-2,trans-4-tetradecadienoyl-CoA => NADP(+) + trans-tetradec-3-enoyl-CoA  (peroxisome)
   Genes: YALI0C03003g or YALI0D01694g or YALI0E14322g
   Evidence: PMID 12697341
   Note: Reaction included due to orthology and bidirectional BLAST with S. cerevisiae gene, added by getModelFromHomology

Genes: YALI0E18568g, YALI0D24750g, YALI0E16643g, YALI0F21197g, YALI0B10340g, YALI0E34265g, YALI0E34749g, YALI0F30987g, YALI0E16016g, YALI0F04095g, YALI0B16038g, YALI0F08283g, YALI0D17864g, YALI0D04246g, YALI0A06655g, YALI0D27654g, YALI0C23859g, YALI0E32835g, YALI0E06567g, YALI0E27654g, YALI0F10857g, YALI0C03003g, YALI0D01694g, YALI0E14322g